cels_275_mmc8 (chan-csu/OptForce_Bdoh): Pantothenate and CoA biosynthesis
Organism: an organism or community that the file does not name
11 reactions and 14 genes.
The model file names no subsystems; reactions are grouped by the subsystem or pathway that their identifiers have in BiGG, VMH, KEGG or MetaCyc, so a group may be only a fragment of its pathway.

1. 2,3-Dihydroxy-3-methylbutanoate hydro-lyase (rxn00898_c0), EC 4.2.1.9
   2,3-Dihydroxy-isovalerate → 3-Methyl-2-oxobutanoate + H2O  (cytosol)
   Genes: (CAETHG_RS10675) or (CAETHG_RS00585)

2. 5,10-Methylenetetrahydrofolate:3-methyl-2-oxobutanoate (rxn00912_c0), EC 2.1.2.11
   3-Methyl-2-oxobutanoate + H2O + 5-10-Methylenetetrahydrofolate → 2-Dehydropantoate + Tetrahydrofolate  (cytosol)

3. (R)-Pantoate:NADP+ 2-oxidoreductase (rxn01790_c0), EC 1.1.1.169
   NADP + Pantoate ⇌ H+ + 2-Dehydropantoate + NADPH  (cytosol)
   Genes: ((CAETHG_RS00565) or (CAETHG_RS14585) or (CAETHG_RS19020)) or ((CAETHG_RS00580) or (CAETHG_RS17845))

4. ATP:pantothenate 4'-phosphotransferase (rxn12510_c0), EC 2.7.1.33
   ATP + PAN ⇌ 4-phosphopantothenate + ADP  (cytosol)
   Genes: CAETHG_RS09680

5. phosphopantothenate-cysteine ligase (rxn09177_c0), EC 6.3.2.5
   L-Cysteine + 4-phosphopantothenate + CTP → PPi + (R)-4'-Phosphopantothenoyl-L-cysteine + CMP  (cytosol)
   Genes: CAETHG_RS16385

6. N-[(R)-4'-Phosphopantothenoyl]-L-cysteine carboxy-lyase (rxn02341_c0), EC 4.1.1.36
   H+ + (R)-4'-Phosphopantothenoyl-L-cysteine → CO2 + Phosphopantetheine  (cytosol)
   Genes: ((CAETHG_RS09010) or (CAETHG_RS16385)) and (CAETHG_RS16385)

7. ATP:pantetheine-4'-phosphate adenylyltransferase (rxn02175_c0), EC 2.7.7.3
   ATP + Phosphopantetheine ⇌ Dephospho-CoA + PPi  (cytosol)
   Genes: CAETHG_RS16470

8. ATP:dephospho-CoA 3'-phosphotransferase (rxn00100_c0), EC 2.7.1.24
   Dephospho-CoA + ATP → CoA + ADP  (cytosol)
   Genes: CAETHG_RS06040

9. (R)-4'-Phosphopantothenate:L-cysteine ligase (rxn12512_c0), EC 6.3.2.5, 6.3.2.51
   ATP + L-Cysteine + 4-phosphopantothenate → AMP + PPi + (R)-4'-Phosphopantothenoyl-L-cysteine  (cytosol)
   Genes: CAETHG_RS16385

10. CoA:apo-[acyl-carrier-protein] pantetheinephosphotransferase (rxn06023_c0), EC 2.7.8.-, 2.7.8.7
   apo-ACP + CoA ⇌ ACP + Adenosine 3-5-bisphosphate  (cytosol)
   Genes: CAETHG_RS11895

11. acetolactate synthase (rxn00003_c0), EC 2.2.1.6
   2 Pyruvate + H+ → CO2 + ALCTT  (cytosol)
   Genes: CAETHG_RS08420